KM12_Zielinski_2017_core (PhysiCelldFBA/dfba_sbml_models): Exchange and demand reactions
Organism: Homo sapiens
35 reactions.

Boundary reactions, extracellular space, leaves the system: L-Alanine; Citrate; CO2; L-Glutamate; L-Lactate; Ornithine; L-Proline; Urea; L-Malate.
Boundary reactions, extracellular space, enters the system: L-Arginine; L-Asparagine; L-Aspartate; D-Glucose; L-Glutamine; L-Isoleucine; L-Leucine; L-Lysine; O2; L-Phenylalanine; L-Serine; L-Threonine; L-Tryptophan; L-Tyrosine; L-Valine.
Boundary reactions, extracellular space, both ways: Choline; Chloride; Glycine; H+; H2O; potassium; Sodium; Ammonium; Phosphate.
Boundary reactions, cytosol, enters the system: Guanidinoacetate; Tyr-194 of apo-glycogenin protein (primer for glycogen synthesis).